GintestinalisAssemblageBGS_B (maureencarey/paradigm): Fatty acid activation
Organism: an organism or community that the file does not name
8 reactions and 3 genes.
The model file names no subsystems; reactions are grouped by the subsystem or pathway that their identifiers have in BiGG, VMH, KEGG or MetaCyc, so a group may be only a fragment of its pathway.

1. Fatty acid  CoA ligase  octadecanoate (FACOAL180), EC 6.2.1.3
   ATP + CoA + Octadecanoate (n-C18:0) -> AMP + Diphosphate + Stearoyl-CoA (n-C18:0CoA)  (cytosol)
   Genes: GSB_113892-t26_1-p1 or GSB_9062-t26_1-p1

2. Linoleic acid:CoA ligase (AMP-forming) (FACOAL1821), EC 6.2.1.3
   ATP + CoA + Linoleic acid (all cis C18:2) n-6 -> AMP + Linoleic coenzyme A + Diphosphate  (cytosol)
   Genes: GSB_9062-t26_1-p1

3. Fatty-acid--CoA ligase (octanoate) (FACOAL80), EC 6.2.1.3
   ATP + CoA + Octanoate (n-C8:0) -> AMP + Octanoyl-CoA (n-C8:0CoA) + Diphosphate  (cytosol)
   Genes: GSB_9062-t26_1-p1

4. Fatty acid  CoA ligase  hexadecenoate (FACOAL161)
   ATP + CoA + Hexadecenoate (n-C16:1) -> AMP + Hexadecenoyl-CoA (n-C16:1CoA) + Diphosphate  (cytosol)
   Genes: GSB_113892-t26_1-p1 or GSB_15063-t26_1-p1 or GSB_9062-t26_1-p1

5. Gamma-Linolenic acid:CoA ligase (AMP-forming) (FACOAL1831)
   ATP + CoA + Gamma-linolenic acid -> AMP + Gamma-linolenoyl-CoA + Diphosphate  (cytosol)
   Genes: GSB_9062-t26_1-p1

6. Fatty acid  CoA ligase  hexadecanoate (FACOAL160), EC 6.2.1.3
   ATP + CoA + Hexadecanoate (n-C16:0) -> AMP + Palmitoyl-CoA (n-C16:0CoA) + Diphosphate  (cytosol)
   Genes: GSB_113892-t26_1-p1 or GSB_15063-t26_1-p1 or GSB_9062-t26_1-p1

7. Fatty acid  CoA ligase  octadecenoate (FACOAL181)
   ATP + CoA + Octadecenoate (n-C18:1) -> AMP + Octadecenoyl-CoA (n-C18:1CoA) + Diphosphate  (cytosol)
   Genes: GSB_113892-t26_1-p1 or GSB_15063-t26_1-p1 or GSB_9062-t26_1-p1

8. Alpha-Linolenic acid:CoA ligase (AMP-forming) (FACOAL1832), EC 6.2.1.3
   ATP + CoA + Alpha-Linolenic acid, C18:3, n-3 -> AMP + Alpha-Linolenoyl-CoA + Diphosphate  (cytosol)
   Genes: GSB_9062-t26_1-p1

Genes: GSB_113892-t26_1-p1, GSB_9062-t26_1-p1, GSB_15063-t26_1-p1